KBase model GCF_000092425.1: Transport
Organism: Truepera radiovictrix DSM 17093
59 reactions and 42 genes.
The model file names no subsystems; reactions are grouped by the subsystem or pathway that their identifiers have in BiGG, VMH, KEGG or MetaCyc, so a group may be only a fragment of its pathway.

- H+ [extracellular space] + Adenosine [extracellular space] ⇌ H+ [cytosol] + Adenosine [cytosol]. ADNt2r, encoded by TRAD_RS03885.
- H+ [extracellular space] + Fumarate [extracellular space] ⇌ H+ [cytosol] + Fumarate [cytosol]. Transport of dicarboxylates, extracellular (EC 2.A.56.-.-), encoded by TRAD_RS03335.
- Succinate [extracellular space] + H+ [extracellular space] ⇌ Succinate [cytosol] + H+ [cytosol]. Transport of succinate, extracellular (EC 2.A.56.-.-), encoded by TRAD_RS03335.
- H2O [cytosol] + ATP [cytosol] + Pb [cytosol] → ADP [cytosol] + Phosphate [cytosol] + H+ [cytosol] + Pb [extracellular space]. Lead (Pb+2) ABC transporter, encoded by TRAD_RS10325 and TRAD_RS10330 and TRAD_RS07835.
- H2O [cytosol] + ATP [cytosol] + L-alanylglycine [extracellular space] → ADP [cytosol] + Phosphate [cytosol] + H+ [cytosol] + L-alanylglycine [cytosol]. oligopeptide-transporting ATPase (EC 3.6.3.23, 3.A.1.5.-), encoded by (TRAD_RS09155 and TRAD_RS11400) or TRAD_RS11390 or (TRAD_RS00820 and TRAD_RS11395 and TRAD_RS09160) or (TRAD_RS14485 and TRAD_RS00805 and TRAD_RS06420 and TRAD_RS06550) or (TRAD_RS05620 and TRAD_RS08515).
- H+ [extracellular space] + Deoxyuridine [extracellular space] ⇌ H+ [cytosol] + Deoxyuridine [cytosol]. deoxyuridine transport in via proton symport, encoded by TRAD_RS03885.
- H2O [cytosol] + ATP [cytosol] + ala-L-Thr-L [extracellular space] → ADP [cytosol] + Phosphate [cytosol] + H+ [cytosol] + ala-L-Thr-L [cytosol]. Dipeptide transport via ABC system (ala-thr) (EC 3.A.1.5.-), encoded by (TRAD_RS09155 and TRAD_RS11400) or TRAD_RS11390 or (TRAD_RS00820 and TRAD_RS11395 and TRAD_RS09160) or (TRAD_RS14485 and TRAD_RS00805 and TRAD_RS06420 and TRAD_RS06550) or (TRAD_RS05620 and TRAD_RS08515).
- H2O [cytosol] + ATP [cytosol] + ala-L-glu-L [extracellular space] → ADP [cytosol] + Phosphate [cytosol] + H+ [cytosol] + ala-L-glu-L [cytosol]. Dipeptide transport via ABC system (ala-glu) (EC 3.A.1.5.-), encoded by (TRAD_RS09155 and TRAD_RS11400) or TRAD_RS11390 or (TRAD_RS00820 and TRAD_RS11395 and TRAD_RS09160) or (TRAD_RS14485 and TRAD_RS00805 and TRAD_RS06420 and TRAD_RS06550) or (TRAD_RS05620 and TRAD_RS08515).
- H+ [extracellular space] + Inosine [extracellular space] ⇌ H+ [cytosol] + Inosine [cytosol]. INSt2r, encoded by TRAD_RS03885.
- H+ [extracellular space] + Cytidine [extracellular space] ⇌ H+ [cytosol] + Cytidine [cytosol]. Transport of cytidine, extracellular, encoded by TRAD_RS03885.
- H+ [extracellular space] + Thymidine [extracellular space] ⇌ H+ [cytosol] + Thymidine [cytosol]. Transport of thymidine, extracellular, encoded by TRAD_RS03885.
- H2O [cytosol] + ATP [cytosol] + Cys-Gly [extracellular space] → ADP [cytosol] + Phosphate [cytosol] + H+ [cytosol] + Cys-Gly [cytosol]. oligopeptide-transporting ATPase (EC 3.6.3.23, 3.A.1.5.-), encoded by (TRAD_RS09155 and TRAD_RS11400) or TRAD_RS11390 or (TRAD_RS00820 and TRAD_RS11395 and TRAD_RS09160) or (TRAD_RS14485 and TRAD_RS00805 and TRAD_RS06420 and TRAD_RS06550) or (TRAD_RS05620 and TRAD_RS08515).
- NH3 [extracellular space] ⇌ NH3 [cytosol]. Ammonia transport via diffusion, encoded by TRAD_RS11980.
- H2O [cytosol] + ATP [cytosol] + hexanesulfonate [extracellular space] → ADP [cytosol] + Phosphate [cytosol] + H+ [cytosol] + hexanesulfonate [cytosol]. hexanesulfonate transport via ABC system, encoded by TRAD_RS11220.
- H2O [cytosol] + ATP [cytosol] + Gly-Met [extracellular space] → ADP [cytosol] + Phosphate [cytosol] + H+ [cytosol] + Gly-Met [cytosol]. oligopeptide-transporting ATPase (EC 3.6.3.23, 3.A.1.5.-), encoded by (TRAD_RS09155 and TRAD_RS11400) or TRAD_RS11390 or (TRAD_RS00820 and TRAD_RS11395 and TRAD_RS09160) or (TRAD_RS14485 and TRAD_RS00805 and TRAD_RS06420 and TRAD_RS06550) or (TRAD_RS05620 and TRAD_RS08515).
- 0.5 O2 [cytosol] + 2.5 H+ [cytosol] + Ubiquinol-8 [cytosol] → H2O [cytosol] + 2.5 H+ [extracellular space] + Ubiquinone-8 [cytosol]. cytochrome oxidase bo3 (ubiquinol-8: 2.5 protons), encoded by TRAD_RS01810.
- H+ [extracellular space] + Deoxyadenosine [extracellular space] ⇌ H+ [cytosol] + Deoxyadenosine [cytosol]. Transport of deoxyadenosine, extracellular, encoded by TRAD_RS03885.
- H2O [cytosol] + ATP [cytosol] + ala-L-asp-L [extracellular space] → ADP [cytosol] + Phosphate [cytosol] + H+ [cytosol] + ala-L-asp-L [cytosol]. oligopeptide-transporting ATPase (EC 3.6.3.23, 3.A.1.5.-), encoded by (TRAD_RS09155 and TRAD_RS11400) or TRAD_RS11390 or (TRAD_RS00820 and TRAD_RS11395 and TRAD_RS09160) or (TRAD_RS14485 and TRAD_RS00805 and TRAD_RS06420 and TRAD_RS06550) or (TRAD_RS05620 and TRAD_RS08515).
- H+ [extracellular space] + Deoxycytidine [extracellular space] ⇌ H+ [cytosol] + Deoxycytidine [cytosol]. Transport of deoxycytidine, extracellular, encoded by TRAD_RS03885.
- H2O [cytosol] + ATP [cytosol] + Gly-Phe [extracellular space] → ADP [cytosol] + Phosphate [cytosol] + H+ [cytosol] + Gly-Phe [cytosol]. Gly-Phe ABC transporters (EC 3.A.1.5.-), encoded by (TRAD_RS09155 and TRAD_RS11400) or TRAD_RS11390 or (TRAD_RS00820 and TRAD_RS11395 and TRAD_RS09160) or (TRAD_RS14485 and TRAD_RS00805 and TRAD_RS06420 and TRAD_RS06550) or (TRAD_RS05620 and TRAD_RS08515).
- H2O [cytosol] + ATP [cytosol] + Butyro-betaine [extracellular space] → ADP [cytosol] + Phosphate [cytosol] + H+ [cytosol] + Butyro-betaine [cytosol]. Butyro-betaine ABC transport, encoded by TRAD_RS08610.
- H2O [cytosol] + ATP [cytosol] + Gly-Cys [extracellular space] → ADP [cytosol] + Phosphate [cytosol] + H+ [cytosol] + Gly-Cys [cytosol]. Gly-Cys ABC transporters (EC 3.A.1.5.-), encoded by (TRAD_RS09155 and TRAD_RS11400) or TRAD_RS11390 or (TRAD_RS00820 and TRAD_RS11395 and TRAD_RS09160) or (TRAD_RS14485 and TRAD_RS00805 and TRAD_RS06420 and TRAD_RS06550) or (TRAD_RS05620 and TRAD_RS08515).
- H+ [extracellular space] + Deoxyguanosine [extracellular space] ⇌ H+ [cytosol] + Deoxyguanosine [cytosol]. deoxyguanosine transport in via proton symport, encoded by TRAD_RS03885.
- H2O [cytosol] + ATP [cytosol] + Gly-Gln [extracellular space] → ADP [cytosol] + Phosphate [cytosol] + H+ [cytosol] + Gly-Gln [cytosol]. oligopeptide-transporting ATPase (EC 3.6.3.23, 3.A.1.5.-), encoded by (TRAD_RS09155 and TRAD_RS11400) or TRAD_RS11390 or (TRAD_RS00820 and TRAD_RS11395 and TRAD_RS09160) or (TRAD_RS14485 and TRAD_RS00805 and TRAD_RS06420 and TRAD_RS06550) or (TRAD_RS05620 and TRAD_RS08515).
- H+ [extracellular space] + Deoxyinosine [extracellular space] ⇌ H+ [cytosol] + Deoxyinosine [cytosol]. deoxyinosine transport in via proton symport, encoded by TRAD_RS03885.
- H2O [cytosol] + ATP [cytosol] + Vitamin B12r [extracellular space] → ADP [cytosol] + Phosphate [cytosol] + H+ [cytosol] + Vitamin B12r [cytosol]. ATP phosphohydrolase (vitamin B12-importing) (EC 3.6.3.33), encoded by TRAD_RS03360 and TRAD_RS01945.
- Glycine [extracellular space] + Na+ [extracellular space] ⇌ Glycine [cytosol] + Na+ [cytosol]. glycine reversible transport via sodium symport, encoded by TRAD_RS01415.
- H2O [cytosol] + ATP [cytosol] + Thyminose [extracellular space] → ADP [cytosol] + Phosphate [cytosol] + H+ [cytosol] + Thyminose [cytosol]. monosaccharide-transporting ATPase (EC 3.6.3.17), encoded by TRAD_RS04955 and TRAD_RS05680 and TRAD_RS05675 and TRAD_RS04950 and TRAD_RS03485 and TRAD_RS04960 and TRAD_RS06200.
- Arsenate [cytosol] → Arsenate [extracellular space]. Arsenate transporter, encoded by TRAD_RS01765.
- Zn2+ [cytosol] + H+ [extracellular space] + K+ [extracellular space] ⇌ Zn2+ [extracellular space] + H+ [cytosol] + K+ [cytosol]. ZN2t4, encoded by TRAD_RS00220.
- H2O [cytosol] + ATP [cytosol] + Gly-Tyr [extracellular space] → ADP [cytosol] + Phosphate [cytosol] + H+ [cytosol] + Gly-Tyr [cytosol]. Gly-Try ABC transporters (EC 3.A.1.5.-), encoded by (TRAD_RS09155 and TRAD_RS11400) or TRAD_RS11390 or (TRAD_RS00820 and TRAD_RS11395 and TRAD_RS09160) or (TRAD_RS14485 and TRAD_RS00805 and TRAD_RS06420 and TRAD_RS06550) or (TRAD_RS05620 and TRAD_RS08515).
- H+ [cytosol] + Na+ [extracellular space] ⇌ H+ [extracellular space] + Na+ [cytosol]. Proton sodium antiport, encoded by TRAD_RS13325 or TRAD_RS13325.
- Co2+ [cytosol] ⇌ Co2+ [extracellular space]. cobalt transport in/out via permease (no H+), encoded by TRAD_RS00430.
- H2O [cytosol] + ATP [cytosol] + ARSENOBETAINE [extracellular space] → ADP [cytosol] + Phosphate [cytosol] + H+ [cytosol] + ARSENOBETAINE [cytosol]. arsenobetaine transport in via ABC system, encoded by TRAD_RS08610.
- H2O [cytosol] + ATP [cytosol] + Ala-Leu [extracellular space] → ADP [cytosol] + Phosphate [cytosol] + H+ [cytosol] + Ala-Leu [cytosol]. oligopeptide-transporting ATPase (EC 3.6.3.23, 3.A.1.5.-), encoded by (TRAD_RS09155 and TRAD_RS11400) or TRAD_RS11390 or (TRAD_RS00820 and TRAD_RS11395 and TRAD_RS09160) or (TRAD_RS14485 and TRAD_RS00805 and TRAD_RS06420 and TRAD_RS06550) or (TRAD_RS05620 and TRAD_RS08515).
- H+ [extracellular space] + K+ [extracellular space] + Cd2+ [cytosol] ⇌ H+ [cytosol] + K+ [cytosol] + Cd2+ [extracellular space]. cadminum transport out via antiport, encoded by TRAD_RS00220.
- H2O [cytosol] + ATP [cytosol] + L-Cysteate [extracellular space] → ADP [cytosol] + Phosphate [cytosol] + H+ [cytosol] + L-Cysteate [cytosol]. cysteate transport via ABC system, encoded by TRAD_RS11220.
- H2O [cytosol] + ATP [cytosol] + gly-asp-L [extracellular space] → ADP [cytosol] + Phosphate [cytosol] + H+ [cytosol] + gly-asp-L [cytosol]. oligopeptide-transporting ATPase (EC 3.6.3.23), encoded by (TRAD_RS09155 and TRAD_RS11400) or TRAD_RS11390 or (TRAD_RS00820 and TRAD_RS11395 and TRAD_RS09160) or (TRAD_RS14485 and TRAD_RS00805 and TRAD_RS06420 and TRAD_RS06550) or (TRAD_RS05620 and TRAD_RS08515).
- H2O [cytosol] + ATP [cytosol] + MOPS [extracellular space] → ADP [cytosol] + Phosphate [cytosol] + H+ [cytosol] + MOPS [cytosol]. MOPS transport via ABC system, encoded by TRAD_RS11220.
- H2O [cytosol] + ATP [cytosol] + gly-pro-L [extracellular space] → ADP [cytosol] + Phosphate [cytosol] + H+ [cytosol] + gly-pro-L [cytosol]. Dipeptide transport via ABC system (gly-pro-L) (EC 3.A.1.5.-), encoded by (TRAD_RS09155 and TRAD_RS11400) or TRAD_RS11390 or (TRAD_RS00820 and TRAD_RS11395 and TRAD_RS09160) or (TRAD_RS14485 and TRAD_RS00805 and TRAD_RS06420 and TRAD_RS06550) or (TRAD_RS05620 and TRAD_RS08515).
- Sulfate [extracellular space] + H+ [extracellular space] ⇌ Sulfate [cytosol] + H+ [cytosol]. sulfate transport in via proton symport (EC 2.A.53.-.-), encoded by TRAD_RS06165.
- 0.5 O2 [cytosol] + 6 H+ [cytosol] + 2 Cytochrome c2+ [cytosol] ⇌ H2O [cytosol] + 4 H+ [extracellular space] + 2 Cytochrome c3+ [cytosol]. cytochrome-c oxidase (H+/e- = 2) (EC 1.9.3.1), encoded by TRAD_RS13980 and TRAD_RS13985 and TRAD_RS02795 and TRAD_RS13860 and TRAD_RS13990.
- H2O [cytosol] + ATP [cytosol] + D-Ribose [cytosol] → ADP [cytosol] + Phosphate [cytosol] + H+ [cytosol] + D-Ribose [extracellular space]. D-ribose transport out via ABC system (EC 3.A.1.2.-), encoded by TRAD_RS04955 and TRAD_RS05680 and TRAD_RS05675 and TRAD_RS04950 and TRAD_RS03485 and TRAD_RS04960 and TRAD_RS06200.
- H2O [cytosol] + ATP [cytosol] + Gly-Leu [extracellular space] → ADP [cytosol] + Phosphate [cytosol] + H+ [cytosol] + Gly-Leu [cytosol]. Gly-Leu ABC transporters (EC 3.A.1.5.-), encoded by (TRAD_RS09155 and TRAD_RS11400) or TRAD_RS11390 or (TRAD_RS00820 and TRAD_RS11395 and TRAD_RS09160) or (TRAD_RS14485 and TRAD_RS00805 and TRAD_RS06420 and TRAD_RS06550) or (TRAD_RS05620 and TRAD_RS08515).
- H2O [cytosol] + ATP [cytosol] + BIOT [extracellular space] → ADP [cytosol] + Phosphate [cytosol] + H+ [cytosol] + BIOT [cytosol]. Biotin ABC transporter, encoded by TRAD_RS12750.
- O2 [extracellular space] ⇌ O2 [cytosol]. O2 transport via diffusion, no gene assigned.
- H2O [cytosol] + ATP [cytosol] + Vitamin B12 [extracellular space] → ADP [cytosol] + Phosphate [cytosol] + H+ [cytosol] + Vitamin B12 [cytosol]. Vitamin ABC transport, encoded by TRAD_RS03360 and TRAD_RS01945.
- H2O [cytosol] + ATP [cytosol] + gly-glu-L [extracellular space] → ADP [cytosol] + Phosphate [cytosol] + H+ [cytosol] + gly-glu-L [cytosol]. Dipeptide transport via ABC system (gly-glu), encoded by (TRAD_RS09155 and TRAD_RS11400) or TRAD_RS11390 or (TRAD_RS00820 and TRAD_RS11395 and TRAD_RS09160) or (TRAD_RS14485 and TRAD_RS00805 and TRAD_RS06420 and TRAD_RS06550) or (TRAD_RS05620 and TRAD_RS08515).
- H2O [cytosol] + ATP [cytosol] + Ala-Gln [extracellular space] → ADP [cytosol] + Phosphate [cytosol] + H+ [cytosol] + Ala-Gln [cytosol]. oligopeptide-transporting ATPase (EC 3.6.3.23, 3.A.1.5.-), encoded by (TRAD_RS09155 and TRAD_RS11400) or TRAD_RS11390 or (TRAD_RS00820 and TRAD_RS11395 and TRAD_RS09160) or (TRAD_RS14485 and TRAD_RS00805 and TRAD_RS06420 and TRAD_RS06550) or (TRAD_RS05620 and TRAD_RS08515).
- H2O [cytosol] + ATP [cytosol] + met-L-ala-L [extracellular space] → ADP [cytosol] + Phosphate [cytosol] + H+ [cytosol] + met-L-ala-L [cytosol]. Dipeptide transport via ABC system (met-ala) (EC 3.A.1.5.-), encoded by (TRAD_RS09155 and TRAD_RS11400) or TRAD_RS11390 or (TRAD_RS00820 and TRAD_RS11395 and TRAD_RS09160) or (TRAD_RS14485 and TRAD_RS00805 and TRAD_RS06420 and TRAD_RS06550) or (TRAD_RS05620 and TRAD_RS08515).
- H2O [cytosol] + ATP [cytosol] + gly-asn-L [extracellular space] → ADP [cytosol] + Phosphate [cytosol] + H+ [cytosol] + gly-asn-L [cytosol]. Dipeptide transport via ABC system (gly-asn) (EC 3.A.1.5.-), encoded by (TRAD_RS09155 and TRAD_RS11400) or TRAD_RS11390 or (TRAD_RS00820 and TRAD_RS11395 and TRAD_RS09160) or (TRAD_RS14485 and TRAD_RS00805 and TRAD_RS06420 and TRAD_RS06550) or (TRAD_RS05620 and TRAD_RS08515).
- H2O [cytosol] + ATP [cytosol] + Ala-His [extracellular space] → ADP [cytosol] + Phosphate [cytosol] + H+ [cytosol] + Ala-His [cytosol]. oligopeptide-transporting ATPase (EC 3.6.3.23, 3.A.1.5.-), encoded by (TRAD_RS09155 and TRAD_RS11400) or TRAD_RS11390 or (TRAD_RS00820 and TRAD_RS11395 and TRAD_RS09160) or (TRAD_RS14485 and TRAD_RS00805 and TRAD_RS06420 and TRAD_RS06550) or (TRAD_RS05620 and TRAD_RS08515).
- CO2 [extracellular space] ⇌ CO2 [cytosol]. CO2 transporter via diffusion, no gene assigned.
- Cl- [extracellular space] → Cl- [cytosol]. chlorideion transport out via diffusion, no gene assigned.
- 4-Hydroxy-benzylalcohol [cytosol] → 4-Hydroxy-benzylalcohol [extracellular space]. transport of 4-hydroxybenzyl alcohol [extraorganism-cytosol](passive), no gene assigned.
- H2O [cytosol] + ATP [cytosol] + Cu2+ [extracellular space] → ADP [cytosol] + Phosphate [cytosol] + Cu2+ [cytosol] + H+ [cytosol]. Copper transport via ABC system, encoded by TRAD_RS10325 and TRAD_RS10330 and TRAD_RS07835.
- H2O [cytosol] + ATP [cytosol] + Cu2+ [cytosol] → ADP [cytosol] + Phosphate [cytosol] + Cu2+ [extracellular space] + H+ [cytosol]. Copper-transporting ATPase (EC 3.6.3.-, 3.6.3.4, 3.A.3.-.-), encoded by TRAD_RS10325 and TRAD_RS10330 and TRAD_RS07835.
- H2O [cytosol] + ATP [cytosol] + Mg [extracellular space] → ADP [cytosol] + Phosphate [cytosol] + H+ [cytosol] + Mg [cytosol]. Mg2+-importing ATPase (EC 3.6.3.2, 7.2.2.m), no gene assigned.
- Mg [cytosol] ⇌ Mg [extracellular space]. magnesium transport in/out via permease (no H+) (EC 1.A.35.-.-), encoded by TRAD_RS00430.